One subsystem of The Consensus Genome-Scale Metabolic Model of Yeast (hongzhonglu/digital_cell_course), a genome-scale metabolic model of Saccharomyces cerevisiae S288C: 20 reactions and 15 genes.

- oleoyl-CoA + ergosterol -> CoA + ergosteryl oleate in the endoplasmic reticulum membrane. acyl-CoA:sterol acyltransferase (oleoyl-CoA:ergosterol), ER membrane (EC 2.3.1.26), encoded by ARE1 or ARE2. PMID 10672016. rxnDirection curated (PR #227)
- episterol + H+ + NADPH + oxygen -> ergosta-5,7,24(28)-trien-3beta-ol + 2 H2O + NADP(+) in the cytoplasm. C-5 sterol desaturase (EC 1.14.19.20), encoded by ERG3.
- NADP(+) + zymosterol intermediate 1c -> CO2 + NADPH + zymosterol intermediate 2 in the cytoplasm. C-3 sterol dehydrogenase (EC 1.1.1.170), encoded by ERG26. PMID 22194828. model.S(601,210) curated (PR #222)
- H+ + NADPH + zymosterol intermediate 2 -> NADP(+) + zymosterol in the cytoplasm. C-3 sterol keto reductase (zymosterol) (EC 1.1.1.270), encoded by ERG27.
- S-adenosyl-L-methionine + zymosterol -> fecosterol + H+ + S-adenosyl-L-homocysteine in the cytoplasm. S-adenosyl-methionine delta-24-sterol-c-methyltransferase (EC 2.1.1.41), encoded by ERG6.
- oxygen + S-adenosyl-L-methionine + zymosterol -> ergosta-5,7,22,24(28)-tetraen-3beta-ol + H+ + 2 H2O + S-adenosyl-L-homocysteine in the cytoplasm. cholestenol delta-isomerase, lumped reaction, no gene assigned.
- ergosta-5,7,22,24(28)-tetraen-3beta-ol + H+ + NADPH -> ergosterol + NADP(+) in the endoplasmic reticulum. C-s24 sterol reductase (EC 1.3.1.71), encoded by ERG4.
- (S)-2,3-epoxysqualene -> lanosterol in the cytoplasm. lanosterol synthase (EC 5.4.99.7), encoded by ERG7.
- 2 H+ + lanosterol + 3 NADPH + 3 oxygen -> 4,4-dimethyl-5alpha-cholesta-8,14,24-trien-3beta-ol + formate + 4 H2O + 3 NADP(+) in the cytoplasm. cytochrome P450 lanosterol 14-alpha-demethylase (NADP) (EC 1.14.13.70, 1.6.2.4), encoded by ERG11 and NCP1. PMID 10622712.
- 4,4-dimethyl-5alpha-cholesta-8,14,24-trien-3beta-ol + H+ + NADPH -> 14-demethyllanosterol + NADP(+) in the cytoplasm. C-14 sterol reductase (EC 1.3.1.70), encoded by ERG24.
- 14-demethyllanosterol [cytoplasm] + 5 H+ [cytoplasm] + 3 oxygen [cytoplasm] + 6 Ferrocytochrome b5 [endoplasmic reticulum membrane] -> 4beta-methylzymosterol-4alpha-carboxylic acid [cytoplasm] + 4 H2O [cytoplasm] + 6 Ferricytochrome b5 [endoplasmic reticulum membrane]. C-4 sterol methyl oxidase (4,4-dimethylzymosterol) (EC 1.14.13.72), encoded by ERG25. model.S(601,217) curated (PR #222)
- 4beta-methylzymosterol-4alpha-carboxylic acid + NAD -> 3-dehydro-4-methylzymosterol + CO2 + NADH in the cytoplasm. C-3 sterol dehydrogenase (4-methylzymosterol) (EC 1.1.1.170), encoded by ERG26. model.S(601,211) curated (PR #222)
- 3-dehydro-4-methylzymosterol + H+ + NADPH -> 4alpha-methylzymosterol + NADP(+) in the cytoplasm. C-3 sterol keto reductase (4-methylzymosterol) (EC 1.1.1.270), encoded by ERG27.
- 4alpha-methylzymosterol + H+ + NADPH + oxygen -> H2O + NADP(+) + zymosterol intermediate 1a in the cytoplasm. C-4 methyl sterol oxidase (EC 1.14.13.72), encoded by ERG25.
- H+ + NADPH + oxygen + zymosterol intermediate 1a -> 2 H2O + NADP(+) + zymosterol intermediate 1b in the cytoplasm. C-4 methyl sterol oxidase (EC 1.14.13.72), encoded by ERG25.
- NADPH + oxygen + zymosterol intermediate 1b -> H2O + NADP(+) + zymosterol intermediate 1c in the cytoplasm. C-4 methyl sterol oxidase (EC 1.14.13.72), encoded by ERG25. PMID 22194828. model.S(601,216) curated (PR #222)
- H+ + NADPH + oxygen + squalene -> (S)-2,3-epoxysqualene + H2O + NADP(+) in the endoplasmic reticulum. squalene epoxidase (NADP) (EC 1.14.14.17), encoded by ERG1. PMID 10622712.
- 2 farnesyl diphosphate + H+ + NADPH -> 2 diphosphate + NADP(+) + squalene in the cytoplasm. squalene synthase (EC 2.5.1.21), encoded by ERG9.
- H2O + zymosteryl palmitoleate -> H+ + zymosterol + palmitoleate in the cell envelope. zymosteryl ester hydrolase (16:1), cell envelope (EC 3.1.1.13), encoded by YEH2. PMID 15632184.
- H2O + zymosteryl oleate -> H+ + zymosterol + oleate in the cell envelope. zymosteryl ester hydrolase (18:1), cell envelope (EC 3.1.1.13), encoded by YEH2. PMID 15632184.

Subsystem: Steroid biosynthesis